Phosphatidylglycerophosphatase and protein-tyrosine phosphatase 1 (gene PTPMT1, UniProt Q8WUK0, HMDBP07398, locus 11p11.2); also called PTEN-like phosphatase, Phosphoinositide lipid phosphatase, Protein-tyrosine phosphatase mitochondrial 1 (part 37 of 79)

Organism: Homo sapiens

Pathways:
Cardiolipin Biosynthesis CL(i-12:0/a-15:0/a-21:0/a-25:0) (SMP49844); Cardiolipin Biosynthesis CL(i-12:0/a-15:0/a-21:0/i-12:0) (SMP49845); Cardiolipin Biosynthesis CL(i-12:0/a-15:0/a-21:0/i-13:0) (SMP49846); Cardiolipin Biosynthesis CL(i-12:0/a-15:0/a-21:0/i-14:0) (SMP49847); Cardiolipin Biosynthesis CL(i-12:0/a-15:0/a-21:0/i-15:0) (SMP49848); Cardiolipin Biosynthesis CL(i-12:0/a-15:0/a-21:0/i-16:0) (SMP49849); Cardiolipin Biosynthesis CL(i-12:0/a-15:0/a-21:0/i-17:0) (SMP49850); Cardiolipin Biosynthesis CL(i-12:0/a-15:0/a-21:0/i-18:0) (SMP49851); Cardiolipin Biosynthesis CL(i-12:0/a-15:0/a-21:0/i-19:0) (SMP49852); Cardiolipin Biosynthesis CL(i-12:0/a-15:0/a-21:0/i-20:0) (SMP49853); Cardiolipin Biosynthesis CL(i-12:0/a-15:0/a-21:0/i-21:0) (SMP49854); Cardiolipin Biosynthesis CL(i-12:0/a-15:0/a-21:0/i-22:0) (SMP49855); Cardiolipin Biosynthesis CL(i-12:0/a-15:0/a-21:0/i-24:0) (SMP49856); Cardiolipin Biosynthesis CL(i-12:0/a-15:0/a-25:0/18:2(9Z,11Z)) (SMP49857); Cardiolipin Biosynthesis CL(i-12:0/a-15:0/a-25:0/a-13:0) (SMP49858); Cardiolipin Biosynthesis CL(i-12:0/a-15:0/a-25:0/a-15:0) (SMP49859); Cardiolipin Biosynthesis CL(i-12:0/a-15:0/a-25:0/a-17:0) (SMP49860); Cardiolipin Biosynthesis CL(i-12:0/a-15:0/a-25:0/a-21:0) (SMP49861); Cardiolipin Biosynthesis CL(i-12:0/a-15:0/a-25:0/a-25:0) (SMP49862); Cardiolipin Biosynthesis CL(i-12:0/a-15:0/a-25:0/i-12:0) (SMP49863); Cardiolipin Biosynthesis CL(i-12:0/a-15:0/a-25:0/i-13:0) (SMP49864); Cardiolipin Biosynthesis CL(i-12:0/a-15:0/a-25:0/i-14:0) (SMP49865); Cardiolipin Biosynthesis CL(i-12:0/a-15:0/a-25:0/i-15:0) (SMP49866); Cardiolipin Biosynthesis CL(i-12:0/a-15:0/a-25:0/i-16:0) (SMP49867); Cardiolipin Biosynthesis CL(i-12:0/a-15:0/a-25:0/i-17:0) (SMP49868); Cardiolipin Biosynthesis CL(i-12:0/a-15:0/a-25:0/i-18:0) (SMP49869); Cardiolipin Biosynthesis CL(i-12:0/a-15:0/a-25:0/i-19:0) (SMP49870); Cardiolipin Biosynthesis CL(i-12:0/a-15:0/a-25:0/i-20:0) (SMP49871); Cardiolipin Biosynthesis CL(i-12:0/a-15:0/a-25:0/i-21:0) (SMP49872); Cardiolipin Biosynthesis CL(i-12:0/a-15:0/a-25:0/i-22:0) (SMP49873); Cardiolipin Biosynthesis CL(i-12:0/a-15:0/a-25:0/i-24:0) (SMP49874); Cardiolipin Biosynthesis CL(i-12:0/a-15:0/i-12:0/18:2(9Z,11Z)) (SMP49875); Cardiolipin Biosynthesis CL(i-12:0/a-15:0/i-12:0/a-13:0) (SMP49876); Cardiolipin Biosynthesis CL(i-12:0/a-15:0/i-12:0/a-15:0) (SMP49877); Cardiolipin Biosynthesis CL(i-12:0/a-15:0/i-12:0/a-17:0) (SMP49878); Cardiolipin Biosynthesis CL(i-12:0/a-15:0/i-12:0/a-21:0) (SMP49879); Cardiolipin Biosynthesis CL(i-12:0/a-15:0/i-12:0/a-25:0) (SMP49880); Cardiolipin Biosynthesis CL(i-12:0/a-15:0/i-12:0/i-12:0) (SMP49881); Cardiolipin Biosynthesis CL(i-12:0/a-15:0/i-12:0/i-13:0) (SMP49882); Cardiolipin Biosynthesis CL(i-12:0/a-15:0/i-12:0/i-14:0) (SMP49883); Cardiolipin Biosynthesis CL(i-12:0/a-15:0/i-12:0/i-15:0) (SMP49884); Cardiolipin Biosynthesis CL(i-12:0/a-15:0/i-12:0/i-16:0) (SMP49885); Cardiolipin Biosynthesis CL(i-12:0/a-15:0/i-12:0/i-17:0) (SMP49886); Cardiolipin Biosynthesis CL(i-12:0/a-15:0/i-12:0/i-18:0) (SMP49887); Cardiolipin Biosynthesis CL(i-12:0/a-15:0/i-12:0/i-19:0) (SMP49888); Cardiolipin Biosynthesis CL(i-12:0/a-15:0/i-12:0/i-20:0) (SMP49889); Cardiolipin Biosynthesis CL(i-12:0/a-15:0/i-12:0/i-21:0) (SMP49890); Cardiolipin Biosynthesis CL(i-12:0/a-15:0/i-12:0/i-22:0) (SMP49891); Cardiolipin Biosynthesis CL(i-12:0/a-15:0/i-12:0/i-24:0) (SMP49892); Cardiolipin Biosynthesis CL(i-12:0/a-15:0/i-13:0/18:2(9Z,11Z)) (SMP49893); Cardiolipin Biosynthesis CL(i-12:0/a-15:0/i-13:0/a-13:0) (SMP49894); Cardiolipin Biosynthesis CL(i-12:0/a-15:0/i-13:0/a-15:0) (SMP49895); Cardiolipin Biosynthesis CL(i-12:0/a-15:0/i-13:0/a-17:0) (SMP49896); Cardiolipin Biosynthesis CL(i-12:0/a-15:0/i-13:0/a-21:0) (SMP49897); Cardiolipin Biosynthesis CL(i-12:0/a-15:0/i-13:0/a-25:0) (SMP49898); Cardiolipin Biosynthesis CL(i-12:0/a-15:0/i-13:0/i-12:0) (SMP49899); Cardiolipin Biosynthesis CL(i-12:0/a-15:0/i-13:0/i-13:0) (SMP49900); Cardiolipin Biosynthesis CL(i-12:0/a-15:0/i-13:0/i-14:0) (SMP49901); Cardiolipin Biosynthesis CL(i-12:0/a-15:0/i-13:0/i-15:0) (SMP49902); Cardiolipin Biosynthesis CL(i-12:0/a-15:0/i-13:0/i-16:0) (SMP49903); Cardiolipin Biosynthesis CL(i-12:0/a-15:0/i-13:0/i-17:0) (SMP49904); Cardiolipin Biosynthesis CL(i-12:0/a-15:0/i-13:0/i-18:0) (SMP49905); Cardiolipin Biosynthesis CL(i-12:0/a-15:0/i-13:0/i-19:0) (SMP49906); Cardiolipin Biosynthesis CL(i-12:0/a-15:0/i-13:0/i-20:0) (SMP49907); Cardiolipin Biosynthesis CL(i-12:0/a-15:0/i-13:0/i-21:0) (SMP49908); Cardiolipin Biosynthesis CL(i-12:0/a-15:0/i-13:0/i-22:0) (SMP49909); Cardiolipin Biosynthesis CL(i-12:0/a-15:0/i-13:0/i-24:0) (SMP49910); Cardiolipin Biosynthesis CL(i-12:0/a-15:0/i-14:0/18:2(9Z,11Z)) (SMP49911); Cardiolipin Biosynthesis CL(i-12:0/a-15:0/i-14:0/a-13:0) (SMP49912); Cardiolipin Biosynthesis CL(i-12:0/a-15:0/i-14:0/a-15:0) (SMP49913); Cardiolipin Biosynthesis CL(i-12:0/a-15:0/i-14:0/a-17:0) (SMP49914); Cardiolipin Biosynthesis CL(i-12:0/a-15:0/i-14:0/a-21:0) (SMP49915); Cardiolipin Biosynthesis CL(i-12:0/a-15:0/i-14:0/a-25:0) (SMP49916); Cardiolipin Biosynthesis CL(i-12:0/a-15:0/i-14:0/i-12:0) (SMP49917); Cardiolipin Biosynthesis CL(i-12:0/a-15:0/i-14:0/i-13:0) (SMP49918); Cardiolipin Biosynthesis CL(i-12:0/a-15:0/i-14:0/i-14:0) (SMP49919); Cardiolipin Biosynthesis CL(i-12:0/a-15:0/i-14:0/i-15:0) (SMP49920); Cardiolipin Biosynthesis CL(i-12:0/a-15:0/i-14:0/i-16:0) (SMP49921); Cardiolipin Biosynthesis CL(i-12:0/a-15:0/i-14:0/i-17:0) (SMP49922); Cardiolipin Biosynthesis CL(i-12:0/a-15:0/i-14:0/i-18:0) (SMP49923); Cardiolipin Biosynthesis CL(i-12:0/a-15:0/i-14:0/i-19:0) (SMP49924); Cardiolipin Biosynthesis CL(i-12:0/a-15:0/i-14:0/i-20:0) (SMP49925); Cardiolipin Biosynthesis CL(i-12:0/a-15:0/i-14:0/i-21:0) (SMP49926); Cardiolipin Biosynthesis CL(i-12:0/a-15:0/i-14:0/i-22:0) (SMP49927); Cardiolipin Biosynthesis CL(i-12:0/a-15:0/i-14:0/i-24:0) (SMP49928); Cardiolipin Biosynthesis CL(i-12:0/a-15:0/i-15:0/18:2(9Z,11Z)) (SMP49929); Cardiolipin Biosynthesis CL(i-12:0/a-15:0/i-15:0/a-13:0) (SMP49930); Cardiolipin Biosynthesis CL(i-12:0/a-15:0/i-15:0/a-15:0) (SMP49931); Cardiolipin Biosynthesis CL(i-12:0/a-15:0/i-15:0/a-17:0) (SMP49932); Cardiolipin Biosynthesis CL(i-12:0/a-15:0/i-15:0/a-21:0) (SMP49933); Cardiolipin Biosynthesis CL(i-12:0/a-15:0/i-15:0/a-25:0) (SMP49934); Cardiolipin Biosynthesis CL(i-12:0/a-15:0/i-15:0/i-12:0) (SMP49935); Cardiolipin Biosynthesis CL(i-12:0/a-15:0/i-15:0/i-13:0) (SMP49936); Cardiolipin Biosynthesis CL(i-12:0/a-15:0/i-15:0/i-14:0) (SMP49937); Cardiolipin Biosynthesis CL(i-12:0/a-15:0/i-15:0/i-15:0) (SMP49938); Cardiolipin Biosynthesis CL(i-12:0/a-15:0/i-15:0/i-16:0) (SMP49939); Cardiolipin Biosynthesis CL(i-12:0/a-15:0/i-15:0/i-17:0) (SMP49940); Cardiolipin Biosynthesis CL(i-12:0/a-15:0/i-15:0/i-18:0) (SMP49941); Cardiolipin Biosynthesis CL(i-12:0/a-15:0/i-15:0/i-19:0) (SMP49942); Cardiolipin Biosynthesis CL(i-12:0/a-15:0/i-15:0/i-20:0) (SMP49943); Cardiolipin Biosynthesis CL(i-12:0/a-15:0/i-15:0/i-21:0) (SMP49944); Cardiolipin Biosynthesis CL(i-12:0/a-15:0/i-15:0/i-22:0) (SMP49945); Cardiolipin Biosynthesis CL(i-12:0/a-15:0/i-15:0/i-24:0) (SMP49946); Cardiolipin Biosynthesis CL(i-12:0/a-15:0/i-16:0/18:2(9Z,11Z)) (SMP49947); Cardiolipin Biosynthesis CL(i-12:0/a-15:0/i-16:0/a-13:0) (SMP49948); Cardiolipin Biosynthesis CL(i-12:0/a-15:0/i-16:0/a-15:0) (SMP49949); Cardiolipin Biosynthesis CL(i-12:0/a-15:0/i-16:0/a-17:0) (SMP49950); Cardiolipin Biosynthesis CL(i-12:0/a-15:0/i-16:0/a-21:0) (SMP49951); Cardiolipin Biosynthesis CL(i-12:0/a-15:0/i-16:0/a-25:0) (SMP49952); Cardiolipin Biosynthesis CL(i-12:0/a-15:0/i-16:0/i-12:0) (SMP49953); Cardiolipin Biosynthesis CL(i-12:0/a-15:0/i-16:0/i-13:0) (SMP49954); Cardiolipin Biosynthesis CL(i-12:0/a-15:0/i-16:0/i-14:0) (SMP49955); Cardiolipin Biosynthesis CL(i-12:0/a-15:0/i-16:0/i-15:0) (SMP49956); Cardiolipin Biosynthesis CL(i-12:0/a-15:0/i-16:0/i-16:0) (SMP49957); Cardiolipin Biosynthesis CL(i-12:0/a-15:0/i-16:0/i-17:0) (SMP49958); Cardiolipin Biosynthesis CL(i-12:0/a-15:0/i-16:0/i-18:0) (SMP49959); Cardiolipin Biosynthesis CL(i-12:0/a-15:0/i-16:0/i-19:0) (SMP49960); Cardiolipin Biosynthesis CL(i-12:0/a-15:0/i-16:0/i-20:0) (SMP49961); Cardiolipin Biosynthesis CL(i-12:0/a-15:0/i-16:0/i-21:0) (SMP49962); Cardiolipin Biosynthesis CL(i-12:0/a-15:0/i-16:0/i-22:0) (SMP49963); Cardiolipin Biosynthesis CL(i-12:0/a-15:0/i-16:0/i-24:0) (SMP49964); Cardiolipin Biosynthesis CL(i-12:0/a-15:0/i-17:0/18:2(9Z,11Z)) (SMP49965); Cardiolipin Biosynthesis CL(i-12:0/a-15:0/i-17:0/a-13:0) (SMP49966); Cardiolipin Biosynthesis CL(i-12:0/a-15:0/i-17:0/a-15:0) (SMP49967); Cardiolipin Biosynthesis CL(i-12:0/a-15:0/i-17:0/a-17:0) (SMP49968); Cardiolipin Biosynthesis CL(i-12:0/a-15:0/i-17:0/a-21:0) (SMP49969); Cardiolipin Biosynthesis CL(i-12:0/a-15:0/i-17:0/a-25:0) (SMP49970); Cardiolipin Biosynthesis CL(i-12:0/a-15:0/i-17:0/i-12:0) (SMP49971); Cardiolipin Biosynthesis CL(i-12:0/a-15:0/i-17:0/i-13:0) (SMP49972); Cardiolipin Biosynthesis CL(i-12:0/a-15:0/i-17:0/i-14:0) (SMP49973); Cardiolipin Biosynthesis CL(i-12:0/a-15:0/i-17:0/i-15:0) (SMP49974); Cardiolipin Biosynthesis CL(i-12:0/a-15:0/i-17:0/i-16:0) (SMP49975); Cardiolipin Biosynthesis CL(i-12:0/a-15:0/i-17:0/i-17:0) (SMP49976); Cardiolipin Biosynthesis CL(i-12:0/a-15:0/i-17:0/i-18:0) (SMP49977); Cardiolipin Biosynthesis CL(i-12:0/a-15:0/i-17:0/i-19:0) (SMP49978); Cardiolipin Biosynthesis CL(i-12:0/a-15:0/i-17:0/i-20:0) (SMP49979); Cardiolipin Biosynthesis CL(i-12:0/a-15:0/i-17:0/i-21:0) (SMP49980); Cardiolipin Biosynthesis CL(i-12:0/a-15:0/i-17:0/i-22:0) (SMP49981); Cardiolipin Biosynthesis CL(i-12:0/a-15:0/i-17:0/i-24:0) (SMP49982); Cardiolipin Biosynthesis CL(i-12:0/a-15:0/i-18:0/18:2(9Z,11Z)) (SMP49983); Cardiolipin Biosynthesis CL(i-12:0/a-15:0/i-18:0/a-13:0) (SMP49984); Cardiolipin Biosynthesis CL(i-12:0/a-15:0/i-18:0/a-15:0) (SMP49985); Cardiolipin Biosynthesis CL(i-12:0/a-15:0/i-18:0/a-17:0) (SMP49986); Cardiolipin Biosynthesis CL(i-12:0/a-15:0/i-18:0/a-21:0) (SMP49987); Cardiolipin Biosynthesis CL(i-12:0/a-15:0/i-18:0/a-25:0) (SMP49988); Cardiolipin Biosynthesis CL(i-12:0/a-15:0/i-18:0/i-12:0) (SMP49989); Cardiolipin Biosynthesis CL(i-12:0/a-15:0/i-18:0/i-13:0) (SMP49990); Cardiolipin Biosynthesis CL(i-12:0/a-15:0/i-18:0/i-14:0) (SMP49991); Cardiolipin Biosynthesis CL(i-12:0/a-15:0/i-18:0/i-15:0) (SMP49992); Cardiolipin Biosynthesis CL(i-12:0/a-15:0/i-18:0/i-16:0) (SMP49993); Cardiolipin Biosynthesis CL(i-12:0/a-15:0/i-18:0/i-17:0) (SMP49994); Cardiolipin Biosynthesis CL(i-12:0/a-15:0/i-18:0/i-18:0) (SMP49995); Cardiolipin Biosynthesis CL(i-12:0/a-15:0/i-18:0/i-19:0) (SMP49996); Cardiolipin Biosynthesis CL(i-12:0/a-15:0/i-18:0/i-20:0) (SMP49997); Cardiolipin Biosynthesis CL(i-12:0/a-15:0/i-18:0/i-21:0) (SMP49998); Cardiolipin Biosynthesis CL(i-12:0/a-15:0/i-18:0/i-22:0) (SMP49999); Cardiolipin Biosynthesis CL(i-12:0/a-15:0/i-18:0/i-24:0) (SMP50000); Cardiolipin Biosynthesis CL(i-12:0/a-15:0/i-19:0/18:2(9Z,11Z)) (SMP50001); Cardiolipin Biosynthesis CL(i-12:0/a-15:0/i-19:0/a-13:0) (SMP50002); Cardiolipin Biosynthesis CL(i-12:0/a-15:0/i-19:0/a-15:0) (SMP50004); Cardiolipin Biosynthesis CL(i-12:0/a-15:0/i-19:0/a-17:0) (SMP50005); Cardiolipin Biosynthesis CL(i-12:0/a-15:0/i-19:0/a-21:0) (SMP50006); Cardiolipin Biosynthesis CL(i-12:0/a-15:0/i-19:0/a-25:0) (SMP50007); Cardiolipin Biosynthesis CL(i-12:0/a-15:0/i-19:0/i-12:0) (SMP50008); Cardiolipin Biosynthesis CL(i-12:0/a-15:0/i-19:0/i-13:0) (SMP50009); Cardiolipin Biosynthesis CL(i-12:0/a-15:0/i-19:0/i-14:0) (SMP50010); Cardiolipin Biosynthesis CL(i-12:0/a-15:0/i-19:0/i-15:0) (SMP50011); Cardiolipin Biosynthesis CL(i-12:0/a-15:0/i-19:0/i-16:0) (SMP50012); Cardiolipin Biosynthesis CL(i-12:0/a-15:0/i-19:0/i-17:0) (SMP50013); Cardiolipin Biosynthesis CL(i-12:0/a-15:0/i-19:0/i-18:0) (SMP50014); Cardiolipin Biosynthesis CL(i-12:0/a-15:0/i-19:0/i-19:0) (SMP50015); Cardiolipin Biosynthesis CL(i-12:0/a-15:0/i-19:0/i-20:0) (SMP50016); Cardiolipin Biosynthesis CL(i-12:0/a-15:0/i-19:0/i-21:0) (SMP50017); Cardiolipin Biosynthesis CL(i-12:0/a-15:0/i-19:0/i-22:0) (SMP50018); Cardiolipin Biosynthesis CL(i-12:0/a-15:0/i-19:0/i-24:0) (SMP50019); Cardiolipin Biosynthesis CL(i-12:0/a-15:0/i-20:0/18:2(9Z,11Z)) (SMP50020); Cardiolipin Biosynthesis CL(i-12:0/a-15:0/i-20:0/a-13:0) (SMP50021); Cardiolipin Biosynthesis CL(i-12:0/a-15:0/i-20:0/a-15:0) (SMP50022); Cardiolipin Biosynthesis CL(i-12:0/a-15:0/i-20:0/a-17:0) (SMP50023); Cardiolipin Biosynthesis CL(i-12:0/a-15:0/i-20:0/a-21:0) (SMP50024); Cardiolipin Biosynthesis CL(i-12:0/a-15:0/i-20:0/a-25:0) (SMP50025); Cardiolipin Biosynthesis CL(i-12:0/a-15:0/i-20:0/i-12:0) (SMP50026); Cardiolipin Biosynthesis CL(i-12:0/a-15:0/i-20:0/i-13:0) (SMP50027); Cardiolipin Biosynthesis CL(i-12:0/a-15:0/i-20:0/i-14:0) (SMP50028); Cardiolipin Biosynthesis CL(i-12:0/a-15:0/i-20:0/i-15:0) (SMP50029); Cardiolipin Biosynthesis CL(i-12:0/a-15:0/i-20:0/i-16:0) (SMP50030); Cardiolipin Biosynthesis CL(i-12:0/a-15:0/i-20:0/i-17:0) (SMP50031); Cardiolipin Biosynthesis CL(i-12:0/a-15:0/i-20:0/i-18:0) (SMP50032); Cardiolipin Biosynthesis CL(i-12:0/a-15:0/i-20:0/i-19:0) (SMP50033); Cardiolipin Biosynthesis CL(i-12:0/a-15:0/i-20:0/i-20:0) (SMP50034); Cardiolipin Biosynthesis CL(i-12:0/a-15:0/i-20:0/i-21:0) (SMP50035); Cardiolipin Biosynthesis CL(i-12:0/a-15:0/i-20:0/i-22:0) (SMP50036); Cardiolipin Biosynthesis CL(i-12:0/a-15:0/i-20:0/i-24:0) (SMP50037); Cardiolipin Biosynthesis CL(i-12:0/a-15:0/i-21:0/18:2(9Z,11Z)) (SMP50038); Cardiolipin Biosynthesis CL(i-12:0/a-15:0/i-21:0/a-13:0) (SMP50039); Cardiolipin Biosynthesis CL(i-12:0/a-15:0/i-21:0/a-15:0) (SMP50040); Cardiolipin Biosynthesis CL(i-12:0/a-15:0/i-21:0/a-17:0) (SMP50041); Cardiolipin Biosynthesis CL(i-12:0/a-15:0/i-21:0/a-21:0) (SMP50042); Cardiolipin Biosynthesis CL(i-12:0/a-15:0/i-21:0/a-25:0) (SMP50043); Cardiolipin Biosynthesis CL(i-12:0/a-15:0/i-21:0/i-12:0) (SMP50044); Cardiolipin Biosynthesis CL(i-12:0/a-15:0/i-21:0/i-13:0) (SMP50045); Cardiolipin Biosynthesis CL(i-12:0/a-15:0/i-21:0/i-14:0) (SMP50046); Cardiolipin Biosynthesis CL(i-12:0/a-15:0/i-21:0/i-15:0) (SMP50047); Cardiolipin Biosynthesis CL(i-12:0/a-15:0/i-21:0/i-16:0) (SMP50048); Cardiolipin Biosynthesis CL(i-12:0/a-15:0/i-21:0/i-17:0) (SMP50049); Cardiolipin Biosynthesis CL(i-12:0/a-15:0/i-21:0/i-18:0) (SMP50050); Cardiolipin Biosynthesis CL(i-12:0/a-15:0/i-21:0/i-19:0) (SMP50051); Cardiolipin Biosynthesis CL(i-12:0/a-15:0/i-21:0/i-20:0) (SMP50052); Cardiolipin Biosynthesis CL(i-12:0/a-15:0/i-21:0/i-21:0) (SMP50053); Cardiolipin Biosynthesis CL(i-12:0/a-15:0/i-21:0/i-22:0) (SMP50054); Cardiolipin Biosynthesis CL(i-12:0/a-15:0/i-21:0/i-24:0) (SMP50055); Cardiolipin Biosynthesis CL(i-12:0/a-15:0/i-22:0/18:2(9Z,11Z)) (SMP50056); Cardiolipin Biosynthesis CL(i-12:0/a-15:0/i-22:0/a-13:0) (SMP50057); Cardiolipin Biosynthesis CL(i-12:0/a-15:0/i-22:0/a-15:0) (SMP50058); Cardiolipin Biosynthesis CL(i-12:0/a-15:0/i-22:0/a-17:0) (SMP50059); Cardiolipin Biosynthesis CL(i-12:0/a-15:0/i-22:0/a-21:0) (SMP50060); Cardiolipin Biosynthesis CL(i-12:0/a-15:0/i-22:0/a-25:0) (SMP50061); Cardiolipin Biosynthesis CL(i-12:0/a-15:0/i-22:0/i-12:0) (SMP50062); Cardiolipin Biosynthesis CL(i-12:0/a-15:0/i-22:0/i-13:0) (SMP50063); Cardiolipin Biosynthesis CL(i-12:0/a-15:0/i-22:0/i-14:0) (SMP50064); Cardiolipin Biosynthesis CL(i-12:0/a-15:0/i-22:0/i-15:0) (SMP50065); Cardiolipin Biosynthesis CL(i-12:0/a-15:0/i-22:0/i-16:0) (SMP50066); Cardiolipin Biosynthesis CL(i-12:0/a-15:0/i-22:0/i-17:0) (SMP50067); Cardiolipin Biosynthesis CL(i-12:0/a-15:0/i-22:0/i-18:0) (SMP50068); Cardiolipin Biosynthesis CL(i-12:0/a-15:0/i-22:0/i-19:0) (SMP50069); Cardiolipin Biosynthesis CL(i-12:0/a-15:0/i-22:0/i-20:0) (SMP50070); Cardiolipin Biosynthesis CL(i-12:0/a-15:0/i-22:0/i-21:0) (SMP50071); Cardiolipin Biosynthesis CL(i-12:0/a-15:0/i-22:0/i-22:0) (SMP50072); Cardiolipin Biosynthesis CL(i-12:0/a-15:0/i-22:0/i-24:0) (SMP50073); Cardiolipin Biosynthesis CL(i-12:0/a-15:0/i-24:0/18:2(9Z,11Z)) (SMP50074); Cardiolipin Biosynthesis CL(i-12:0/a-15:0/i-24:0/a-13:0) (SMP50075); Cardiolipin Biosynthesis CL(i-12:0/a-15:0/i-24:0/a-15:0) (SMP50076); Cardiolipin Biosynthesis CL(i-12:0/a-15:0/i-24:0/a-17:0) (SMP50077); Cardiolipin Biosynthesis CL(i-12:0/a-15:0/i-24:0/a-21:0) (SMP50078); Cardiolipin Biosynthesis CL(i-12:0/a-15:0/i-24:0/a-25:0) (SMP50079); Cardiolipin Biosynthesis CL(i-12:0/a-15:0/i-24:0/i-12:0) (SMP50080); Cardiolipin Biosynthesis CL(i-12:0/a-15:0/i-24:0/i-13:0) (SMP50081); Cardiolipin Biosynthesis CL(i-12:0/a-15:0/i-24:0/i-14:0) (SMP50082); Cardiolipin Biosynthesis CL(i-12:0/a-15:0/i-24:0/i-15:0) (SMP50083); Cardiolipin Biosynthesis CL(i-12:0/a-15:0/i-24:0/i-16:0) (SMP50084); Cardiolipin Biosynthesis CL(i-12:0/a-15:0/i-24:0/i-18:0) (SMP50085); Cardiolipin Biosynthesis CL(i-12:0/a-15:0/i-24:0/i-19:0) (SMP50086); Cardiolipin Biosynthesis CL(i-12:0/a-15:0/i-24:0/i-20:0) (SMP50087); Cardiolipin Biosynthesis CL(i-12:0/a-15:0/i-24:0/i-21:0) (SMP50088); Cardiolipin Biosynthesis CL(i-12:0/a-15:0/i-24:0/i-22:0) (SMP50089); Cardiolipin Biosynthesis CL(i-12:0/a-15:0/i-24:0/i-24:0) (SMP50090); Cardiolipin Biosynthesis CL(i-12:0/a-17:0/18:2(9Z,11Z)/18:2(9Z,11Z)) (SMP50091); Cardiolipin Biosynthesis CL(i-12:0/a-17:0/18:2(9Z,11Z)/a-13:0) (SMP50092); Cardiolipin Biosynthesis CL(i-12:0/a-17:0/18:2(9Z,11Z)/a-15:0) (SMP50093); Cardiolipin Biosynthesis CL(i-12:0/a-17:0/18:2(9Z,11Z)/a-17:0) (SMP50094); Cardiolipin Biosynthesis CL(i-12:0/a-17:0/18:2(9Z,11Z)/a-21:0) (SMP50095); Cardiolipin Biosynthesis CL(i-12:0/a-17:0/18:2(9Z,11Z)/a-25:0) (SMP50096); Cardiolipin Biosynthesis CL(i-12:0/a-17:0/18:2(9Z,11Z)/i-12:0) (SMP50097); Cardiolipin Biosynthesis CL(i-12:0/a-17:0/18:2(9Z,11Z)/i-13:0) (SMP50098); Cardiolipin Biosynthesis CL(i-12:0/a-17:0/18:2(9Z,11Z)/i-14:0) (SMP50099); Cardiolipin Biosynthesis CL(i-12:0/a-17:0/18:2(9Z,11Z)/i-15:0) (SMP50100); Cardiolipin Biosynthesis CL(i-12:0/a-17:0/18:2(9Z,11Z)/i-16:0) (SMP50101); Cardiolipin Biosynthesis CL(i-12:0/a-17:0/18:2(9Z,11Z)/i-17:0) (SMP50102); Cardiolipin Biosynthesis CL(i-12:0/a-17:0/18:2(9Z,11Z)/i-18:0) (SMP50103); Cardiolipin Biosynthesis CL(i-12:0/a-17:0/18:2(9Z,11Z)/i-19:0) (SMP50104); Cardiolipin Biosynthesis CL(i-12:0/a-17:0/18:2(9Z,11Z)/i-20:0) (SMP50105); Cardiolipin Biosynthesis CL(i-12:0/a-17:0/18:2(9Z,11Z)/i-21:0) (SMP50106); Cardiolipin Biosynthesis CL(i-12:0/a-17:0/18:2(9Z,11Z)/i-22:0) (SMP50107); Cardiolipin Biosynthesis CL(i-12:0/a-17:0/18:2(9Z,11Z)/i-24:0) (SMP50108); Cardiolipin Biosynthesis CL(i-12:0/a-17:0/a-13:0/18:2(9Z,11Z)) (SMP50109); Cardiolipin Biosynthesis CL(i-12:0/a-17:0/a-13:0/a-13:0) (SMP50110); Cardiolipin Biosynthesis CL(i-12:0/a-17:0/a-13:0/a-15:0) (SMP50111); Cardiolipin Biosynthesis CL(i-12:0/a-17:0/a-13:0/a-17:0) (SMP50112); Cardiolipin Biosynthesis CL(i-12:0/a-17:0/a-13:0/a-21:0) (SMP50113); Cardiolipin Biosynthesis CL(i-12:0/a-17:0/a-13:0/a-25:0) (SMP50114); Cardiolipin Biosynthesis CL(i-12:0/a-17:0/a-13:0/i-12:0) (SMP50115); Cardiolipin Biosynthesis CL(i-12:0/a-17:0/a-13:0/i-13:0) (SMP50116); Cardiolipin Biosynthesis CL(i-12:0/a-17:0/a-13:0/i-14:0) (SMP50117); Cardiolipin Biosynthesis CL(i-12:0/a-17:0/a-13:0/i-15:0) (SMP50118); Cardiolipin Biosynthesis CL(i-12:0/a-17:0/a-13:0/i-16:0) (SMP50119); Cardiolipin Biosynthesis CL(i-12:0/a-17:0/a-13:0/i-17:0) (SMP50120); Cardiolipin Biosynthesis CL(i-12:0/a-17:0/a-13:0/i-18:0) (SMP50121); Cardiolipin Biosynthesis CL(i-12:0/a-17:0/a-13:0/i-19:0) (SMP50122); Cardiolipin Biosynthesis CL(i-12:0/a-17:0/a-13:0/i-20:0) (SMP50123); Cardiolipin Biosynthesis CL(i-12:0/a-17:0/a-13:0/i-21:0) (SMP50124); Cardiolipin Biosynthesis CL(i-12:0/a-17:0/a-13:0/i-22:0) (SMP50125); Cardiolipin Biosynthesis CL(i-12:0/a-17:0/a-13:0/i-24:0) (SMP50126); Cardiolipin Biosynthesis CL(i-12:0/a-17:0/a-15:0/18:2(9Z,11Z)) (SMP50127); Cardiolipin Biosynthesis CL(i-12:0/a-17:0/a-15:0/a-13:0) (SMP50128); Cardiolipin Biosynthesis CL(i-12:0/a-17:0/a-15:0/a-15:0) (SMP50129); Cardiolipin Biosynthesis CL(i-12:0/a-17:0/a-15:0/a-17:0) (SMP50130); Cardiolipin Biosynthesis CL(i-12:0/a-17:0/a-15:0/a-21:0) (SMP50131); Cardiolipin Biosynthesis CL(i-12:0/a-17:0/a-15:0/a-25:0) (SMP50132); Cardiolipin Biosynthesis CL(i-12:0/a-17:0/a-15:0/i-12:0) (SMP50133); Cardiolipin Biosynthesis CL(i-12:0/a-17:0/a-15:0/i-13:0) (SMP50134); Cardiolipin Biosynthesis CL(i-12:0/a-17:0/a-15:0/i-14:0) (SMP50135); Cardiolipin Biosynthesis CL(i-12:0/a-17:0/a-15:0/i-15:0) (SMP50136); Cardiolipin Biosynthesis CL(i-12:0/a-17:0/a-15:0/i-16:0) (SMP50137); Cardiolipin Biosynthesis CL(i-12:0/a-17:0/a-15:0/i-17:0) (SMP50138); Cardiolipin Biosynthesis CL(i-12:0/a-17:0/a-15:0/i-18:0) (SMP50139); Cardiolipin Biosynthesis CL(i-12:0/a-17:0/a-15:0/i-19:0) (SMP50140); Cardiolipin Biosynthesis CL(i-12:0/a-17:0/a-15:0/i-20:0) (SMP50141); Cardiolipin Biosynthesis CL(i-12:0/a-17:0/a-15:0/i-21:0) (SMP50142); Cardiolipin Biosynthesis CL(i-12:0/a-17:0/a-15:0/i-22:0) (SMP50143); Cardiolipin Biosynthesis CL(i-12:0/a-17:0/a-15:0/i-24:0) (SMP50144); Cardiolipin Biosynthesis CL(i-12:0/a-17:0/a-17:0/18:2(9Z,11Z)) (SMP50145); Cardiolipin Biosynthesis CL(i-12:0/a-17:0/a-17:0/a-13:0) (SMP50146); Cardiolipin Biosynthesis CL(i-12:0/a-17:0/a-17:0/a-15:0) (SMP50147); Cardiolipin Biosynthesis CL(i-12:0/a-17:0/a-17:0/a-17:0) (SMP50148); Cardiolipin Biosynthesis CL(i-12:0/a-17:0/a-17:0/a-21:0) (SMP50149); Cardiolipin Biosynthesis CL(i-12:0/a-17:0/a-17:0/a-25:0) (SMP50150); Cardiolipin Biosynthesis CL(i-12:0/a-17:0/a-17:0/i-12:0) (SMP50151); Cardiolipin Biosynthesis CL(i-12:0/a-17:0/a-17:0/i-13:0) (SMP50152); Cardiolipin Biosynthesis CL(i-12:0/a-17:0/a-17:0/i-14:0) (SMP50153); Cardiolipin Biosynthesis CL(i-12:0/a-17:0/a-17:0/i-15:0) (SMP50154); Cardiolipin Biosynthesis CL(i-12:0/a-17:0/a-17:0/i-16:0) (SMP50155); Cardiolipin Biosynthesis CL(i-12:0/a-17:0/a-17:0/i-17:0) (SMP50156); Cardiolipin Biosynthesis CL(i-12:0/a-17:0/a-17:0/i-18:0) (SMP50157); Cardiolipin Biosynthesis CL(i-12:0/a-17:0/a-17:0/i-19:0) (SMP50158); Cardiolipin Biosynthesis CL(i-12:0/a-17:0/a-17:0/i-20:0) (SMP50159); Cardiolipin Biosynthesis CL(i-12:0/a-17:0/a-17:0/i-21:0) (SMP50160); Cardiolipin Biosynthesis CL(i-12:0/a-17:0/a-17:0/i-22:0) (SMP50161); Cardiolipin Biosynthesis CL(i-12:0/a-17:0/a-17:0/i-24:0) (SMP50162); Cardiolipin Biosynthesis CL(i-12:0/a-17:0/a-21:0/18:2(9Z,11Z)) (SMP50163); Cardiolipin Biosynthesis CL(i-12:0/a-17:0/a-21:0/a-13:0) (SMP50164)